Furfural degradation - Geobacillus sp. GHH01
KEGG pathway ggh00365
Organism: Geobacillus sp. GHH01 (Prokaryotes > Bacteria > Bacilli > Geobacillus)
Projected from a reference pathway through KEGG orthologs, so not all of it need apply to this organism.
Class: Metabolism > Xenobiotics biodegradation and metabolism

[Reactions]
2-Furoate => 2-Furoyl-CoA. ATP + 2-Furoate + CoA <=> AMP + Diphosphate + 2-Furoyl-CoA (R02986, EC 6.2.1.31). Catalysed by 2-furoate---CoA ligase: menE1 (GHH_c13600).
2-Furoyl-CoA => S-(5-Hydroxy-2-furoyl)-CoA. 2-Furoyl-CoA + Acceptor + H2O <=> S-(5-Hydroxy-2-furoyl)-CoA + Reduced acceptor (R02987, EC 1.3.99.8). Catalysed by 2-furoyl-CoA dehydrogenase large subunit: cutL (GHH_c13560); 2-furoyl-CoA dehydrogenase FAD binding subunit: GHH_c13580.
2-Oxoglutaryl-CoA => 2-Oxoglutarate. 2-Oxoglutaryl-CoA + H2O <=> 2-Oxoglutarate + CoA (R10210). Catalysed by 2-oxoglutaroyl-CoA hydrolase: GHH_c13610.
